Phenylalanine metabolism - Mycobacterium tuberculosis variant africanum
KEGG pathway maf00360
Organism: Mycobacterium tuberculosis variant africanum (Prokaryotes > Bacteria > Actinomycetota > Mycobacterium)
Genes are placed on KEGG's reference pathway by orthology. The organism may not use every step.
Class: Metabolism > Amino acid metabolism

Reactions:
trans-Cinnamate => cis-3-(3-Carboxyethenyl)-3,5-cyclohexadiene-1,2-diol. trans-Cinnamate + Oxygen + NADH + H+ <=> cis-3-(3-Carboxyethenyl)-3,5-cyclohexadiene-1,2-diol + NAD+ (R06783, EC 1.14.12.19). Catalysed by 3-phenylpropionate/trans-cinnamate dioxygenase ferredoxin reductase component: MAF_18910.
2-Hydroxy-2,4-pentadienoate => 4-Hydroxy-2-oxopentanoate. 2-Hydroxy-2,4-pentadienoate + H2O <=> 4-Hydroxy-2-oxopentanoate (R02601, EC 4.2.1.80). Catalysed by 2-keto-4-pentenoate hydratase: MAF_35480.
4-Hydroxy-2-oxopentanoate => Acetaldehyde. Acetaldehyde + Pyruvate <=> 4-Hydroxy-2-oxopentanoate (R00750, EC 4.1.3.39). Catalysed by 4-hydroxy 2-oxovalerate aldolase: mhpE (MAF_34840), MAF_35460.
Acetaldehyde <=> Acetyl-CoA. Acetaldehyde + CoA + NAD+ <=> Acetyl-CoA + NADH + H+ (R00228, EC 1.2.1.10). Catalysed by acetaldehyde dehydrogenase: MAF_35470.
5-Carboxy-2-pentenoyl-CoA => (3S)-3-Hydroxyadipyl-CoA. 5-Carboxy-2-pentenoyl-CoA + H2O <=> (3S)-3-Hydroxyadipyl-CoA (R06942, EC 4.2.1.17). Catalysed by enoyl-CoA hydratase: echA8 (MAF_10830), echA14 (MAF_25010), echA12 (MAF_14940), echA17 (MAF_30460).
(3S)-3-Hydroxyadipyl-CoA => 3-Oxoadipyl-CoA. (3S)-3-Hydroxyadipyl-CoA + NAD+ <=> 3-Oxoadipyl-CoA + NADH + H+ (R06941, EC 1.1.1.157). Catalysed by 3-hydroxybutyryl-CoA dehydrogenase: fadB2 (MAF_04710), fadB3 (MAF_17340).
Phenylpropanoate => cis-3-(Carboxy-ethyl)-3,5-cyclo-hexadiene-1,2-diol. Phenylpropanoate + Oxygen + NADH + H+ <=> cis-3-(Carboxy-ethyl)-3,5-cyclo-hexadiene-1,2-diol + NAD+ (R06782, EC 1.14.12.19). Catalysed by 3-phenylpropionate/trans-cinnamate dioxygenase ferredoxin reductase component: MAF_18910.
Phenylpyruvate <=> L-Phenylalanine. L-Phenylalanine + 2-Oxoglutarate <=> Phenylpyruvate + L-Glutamate (R00694, EC 2.6.1.9). Catalysed by histidinol-phosphate aminotransferase: hisC1 (MAF_16120), cobC (MAF_22430), hisC2 (MAF_37870).
2-Phenylacetamide => Phenylacetic acid. 2-Phenylacetamide + H2O <=> Phenylacetic acid + Ammonia (R02540, EC 3.5.1.4). Catalysed by amidase: amiB2 (MAF_12820), amiA2 (MAF_23770), MAF_31840, amiC (MAF_28920), amiD (MAF_33900).
L-Phenylalanine => 2-Phenylacetamide. L-Phenylalanine + Oxygen <=> 2-Phenylacetamide + CO2 (R00698, EC 1.11.1.21). Catalysed by catalase-peroxidase: katG (MAF_19310).
Phenethylamine <=> Phenylacetaldehyde. Phenethylamine + Oxygen + H2O <=> Phenylacetaldehyde + Ammonia + Hydrogen peroxide (R02613, EC 1.4.3.4). Catalysed by monoamine oxidase: aofH (MAF_31790).
